One subsystem of Lactobacillus rhamnosus strain Lrh21 (Tjmoutinho/Lactobacillus), a genome-scale metabolic model of Lacticaseibacillus rhamnosus: 3 reactions and 2 genes.
The model file names no subsystems; reactions are grouped by the subsystem or pathway that their identifiers have in BiGG, VMH, KEGG or MetaCyc, so a group may be only a fragment of its pathway.

reaction | equation | compartment | EC | gene rule | PMID
4-hydroxy-5-phenyltetrahydro-1,3-oxazin-2-one:NAD+ oxidoreductase | NAD + 4-Hydroxy-5-phenyltetrahydro-1,3-oxazin-2-one <-> NADH + H+ + 5-Phenyl-1,3-oxazinane-2,4-dione | cytosol | 1.1.1.1 | 47715_._161_._peg_._1707 or 47715_._161_._peg_._2233 | -
alcophosphamide:NAD+ oxidoreductase | NADH + H+ + Aldophosphamide <-> NAD + Alcophosphamide | cytosol | 1.1.1.1 | 47715_._161_._peg_._1707 or 47715_._161_._peg_._2233 | -
2-phenyl-1,3-propanediol monocarbamate:NAD+ oxidoreductase | NAD + 2-Phenyl-1,3-propanediol monocarbamate <-> NADH + H+ + 3-Carbamoyl-2-phenylpropionaldehyde | cytosol | 1.1.1.1 | 47715_._161_._peg_._1707 or 47715_._161_._peg_._2233 | -

Genes: 47715_._161_._peg_._1707, 47715_._161_._peg_._2233

Subsystem: Drug metabolism - cytochrome P450